Gut microbiome atlas model msp_0157: Reactions with no subsystem (part 3 of 4)
Organism: Klebsiella aerogenes (metagenomic species pangenome msp_0157)
644 reactions.

307. UDP-N-acetyl-D-galactosamine pyrophosphohydrolase (periplasm) (rxn09340), EC 3.6.1.45
   H2O + UDP-N-acetyl-D-galactosamine -> UMP + N-Acetyl-D-galactosamine 1-phosphate  (cytosol)

308. UDPMurAc(oyl-L-Ala-D-gamma-Glu-L-Lys-D-Ala-D-Ala):undecaprenyl- (rxn03902), EC 2.7.8.13
   Undecaprenylphosphate + UDP-N-acetylmuramoyl-L-alanyl-D-glutamyl-L-lysyl-D-alanyl-D-alanine <-> UMP + N-acetylmuramoyl-L-alanyl-D-glutamyl-L-lysyl-D-alanyl-D-alanine-diphosphoundecaprenol  (cytosol)

309. UDP-N-acetylglucosamine-N-acetylmuramyl-(pentapeptide)pyrophosphoryl-undecaprenol N-acetylglucosamine transferase (rxn03405), EC 2.4.1.227
   UDP-N-acetylglucosamine + N-acetylmuramoyl-L-alanyl-D-glutamyl-L-lysyl-D-alanyl-D-alanine-diphosphoundecaprenol <-> UDP + Undecaprenyl-diphospho-N-acetylmuramoyl-(N-acetylglucosamine)-L-alanyl-D-glutamyl-L-lysyl-D-alanyl-D-alanine  (cytosol)

310. Undecaprenyl-diphospho-N-acetylmuramoyl-(N-acetylglucosamine)- (rxn03406), EC 6.3.1.2
   ATP + NH3 + Undecaprenyl-diphospho-N-acetylmuramoyl-(N-acetylglucosamine)-L-alanyl-D-glutamyl-L-lysyl-D-alanyl-D-alanine -> ADP + Phosphate + H+ + Undecaprenyl-diphospho-N-acetylmuramoyl-(N-acetylglucosamine)-L-alanyl-D-glutaminyl-L-lysyl-D-alanyl-D-alanine  (cytosol)

311. L-Alanyl-tRNA:UDP-N-acetylmuramoyl-L-alanyl-D-glutamyl-L-lysyl-D- (rxn06836), EC 2.3.2.10
   Undecaprenyl-diphospho-N-acetylmuramoyl-(N-acetylglucosamine)-L-alanyl-D-glutaminyl-L-lysyl-D-alanyl-D-alanine + 5 Glycyl-tRNA(Gly) -> 5 H+ + Undecaprenyl-diphospho-N-acetylmuramoyl-(N-acetylglucosamine)-L- alanyl-D-glutaminyl-L-lysyl-(glycyl)5-D-alanyl-D-alanine + 5 tRNA(Gly)  (cytosol)

312. L-Alanyl-tRNA:UDP-N-acetylmuramoyl-L-alanyl-D-glutamyl-L-lysyl-D- (rxn06837), EC 2.3.2.10
   4 H+ + Undecaprenyl-diphospho-N-acetylmuramoyl-(N-acetylglucosamine)-L- alanyl-D-isoglutaminyl-L-lysyl-(glycyl)5-D-alanyl-D-alanine + 5 tRNA(Gly) -> Undecaprenyl-diphospho-N-acetylmuramoyl-(N-acetylglucosamine)-L-alanyl-D-isoglutaminyl-L-lysyl-D-alanyl-D-alanine + 5 Glycyl-tRNA(Gly)  (cytosol)

313. L-Alanyl-tRNA:UDP-N-acetylmuramoyl-L-alanyl-D-glutamyl-L-lysyl-D- (rxn06838), EC 2.3.2.10
   Undecaprenyl-diphospho-N-acetylmuramoyl-(N-acetylglucosamine)-L-alanyl-D-glutaminyl-meso-2,6-diaminopimeloyl-D-alanyl-D-alanine + 5 Glycyl-tRNA(Gly) -> 5 H+ + Undecaprenyl-diphospho-N-acetylmuramoyl-(N-acetylglucosamine)-L- alanyl-D-glutaminyl-meso-2,6-diaminopimeloyl-(glycyl)5-D-alanyl-D- alanine + 5 tRNA(Gly)  (cytosol)

314. N-acetyl-D-galactosamine 1-phosphatase (periplasm) (rxn08035), EC 3.1.3.10
   H2O + N-Acetyl-D-galactosamine 1-phosphate -> Phosphate + H+ + N-Acetyl-D-chondrosamine  (cytosol)

315. L-aspartate:NAD+ oxidoreductase (deaminating) (rxn04952), EC 1.4.1.21
   NADH + NH3 + Oxaloacetate + H+ -> H2O + NAD + L-Aspartate  (cytosol)

316. L-aspartate:NADP+ oxidoreductase (deaminating) (rxn04953), EC 1.4.1.21
   NADPH + NH3 + Oxaloacetate + H+ -> H2O + NADP + L-Aspartate  (cytosol)

317. CTP:Sedoheptulose 7-phosphate 1-phosphotransferase (rxn01346), EC 2.7.1.11
   CTP + Sedoheptulose7-phosphate -> CDP + Sedoheptulose 1,7-bisphosphate  (cytosol)

318. CTP:N-acylneuraminate cytidylyltransferase (rxn01892), EC 2.7.7.43
   CTP + N-Acylneuraminate -> PPi + CMP-N-acylneuraminate  (cytosol)

319. ribonucleoside-triphosphate reductase (CTP) (flavodoxin) (rxn09237)
   CTP + flavodoxin (reduced) <-> H2O + dCTP + flavodoxin (oxidized)  (cytosol)

320. flavodoxin reductase (NADPH) (rxn08519), EC 1.18.1.2
   NADPH + H+ + flavodoxin (oxidized) <-> NADP + flavodoxin (reduced)  (cytosol)

321. ribonucleoside-triphosphate reductase (ATP) (flavodoxin) (rxn09235)
   ATP + flavodoxin (reduced) <-> H2O + dATP + flavodoxin (oxidized)  (cytosol)

322. rxn90003, EC 2.7.2.3
   H+ + dATP + 3-Phosphoglycerate <-> dADP + 1,3-Bisphospho-D-glycerate  (cytosol)

323. rxn90002, EC 2.7.2.3
   H+ + 3-Phosphoglycerate + dGTP <-> 1,3-Bisphospho-D-glycerate + dGDP  (cytosol)

324. mevalonate kinase (ctp) (rxn09616), EC 2.7.1.36
   CTP + Mevalonic acid -> CDP + 5-phosphomevalonate  (cytosol)

325. phosphopantothenate-cysteine ligase (rxn10003), EC 6.3.2.5
   CTP + L-Cysteine + 4-phosphopantothenate -> Phosphate + H+ + CDP + (R)-4'-Phosphopantothenoyl-L-cysteine  (cytosol)

326. (S)-2-Aceto-2-hydroxybutanoate pyruvate-lyase (carboxylating) (rxn03194), EC 2.2.1.6
   2-Oxobutyrate + 2-Hydroxyethyl-ThPP -> TPP + 2-Aceto-2-hydroxybutanoate  (cytosol)

327. D-xylulose-5-phosphate:thiamin diphosphate (rxn04676), EC 2.2.1.1, 2.2.1.3
   TPP + D-Xylulose5-phosphate <-> Glyceraldehyde3-phosphate + 2-(1,2-Dihydroxyethyl)-TPP  (cytosol)

328. D-Sedoheptulose-7-phosphate:thiamin diphosphate (rxn04678), EC 2.2.1.1
   TPP + Sedoheptulose7-phosphate <-> ribose-5-phosphate + 2-(1,2-Dihydroxyethyl)-TPP  (cytosol)

329. thiamin diphosphatase, extracellular (rxn09632), EC 3.1.3.2
   2 H2O + TPP -> 2 Phosphate + 2 H+ + Thiamin  (cytosol)

330. acetyl-phosphate ammonia:thioredoxin disulfide (rxn11676), EC 1.21.4.2
   Phosphate + Glycine + 2 H+ + trdrd -> H2O + NH3 + Acetylphosphate + trdox  (cytosol)

331. acetyl-phosphate methylamine:thioredoxin disulfide (rxn11677), EC 1.21.4.3
   H2O + Methanamine + Acetylphosphate + trdox <-> Phosphate + 2 H+ + Sarcosine + trdrd  (cytosol)

332. cysteine synthase (Thiosulfate) (rxn05733), EC 4.2.99.8, 2.5.1.47, 2.5.1.49
   H2S2O3 + O-Acetyl-L-serine + trdrd -> Acetate + Sulfite + L-Cysteine + trdox  (cytosol)

333. O-Succinyl-L-homoserine succinate-lyase (adding cysteine) (rxn01816), EC 2.5.1.48, 4.2.99.9
   Succinate + Cystathionine <-> L-Cysteine + O-Succinyl-L-homoserine  (cytosol)

334. peptide-L-methionine:thioredoxin-disulfide S-oxidoreductase (rxn06595), EC 1.8.4.11
   H2O + trdox + Peptide-L-methionine <-> trdrd + Peptide-L-methionine (S)-S-oxide  (cytosol)

335. 2'-Deoxyribonucleoside diphosphate:oxidized-thioredoxin (rxn06641), EC 1.17.4.1
   trdrd + Ribonucleoside diphosphate -> H2O + 2'-Deoxyribonucleoside diphosphate + trdox  (cytosol)

336. L-methionine:thioredoxin-disulfide S-oxidoreductase (rxn07437), EC 1.8.4.11, 1.8.4.13
   H2O + L-Methionine + trdox <-> trdrd + L-Methionine (S)-S-oxide  (cytosol)

337. 2'-Deoxyribonucleoside triphosphate:oxydized-thioredoxin (rxn06648), EC 1.17.4.2
   Ribonucleoside triphosphate + trdrd -> H2O + 2'-Deoxyribonucleoside triphosphate + trdox  (cytosol)

338. peptide-methionine:thioredoxin-disulfide S-oxidoreductase (rxn07438), EC 1.8.4.12
   H2O + trdox + Peptide-L-methionine <-> trdrd + Peptide-L-methionine (R)-S-oxide  (cytosol)

339. L-methionine:thioredoxin-disulfide S-oxidoreductase [L-methionine (rxn07439), EC 1.8.4.14
   H2O + L-Methionine + trdox <-> trdrd + L-Methionine (R)-S-oxide  (cytosol)

340. acetyl-phosphate trimethylamine:thioredoxin disulfide (rxn11678), EC 1.21.4.4
   Phosphate + 2 H+ + BET + trdrd -> H2O + Acetylphosphate + (CH3)3N + trdox  (cytosol)

341. proline oxidase (rxn13741), EC 1.5.1.2
   L-Proline + Ubiquinone-8 -> H+ + 1-Pyrroline-5-carboxylate + Ubiquinol-8  (cytosol)

342. Taurodeoxycholate amidohydrolase (rxn03095), EC 3.5.1.24
   H2O + Taurodeoxycholate <-> Taurine + Deoxycholate  (cytosol)

343. trans-1,2-dihydrobenzene-1,2-diol:NADP+ oxidoreductase (rxn00585), EC 1.3.1.20
   NADP + trans-1,2-Dihydrobenzene-1,2-diol -> NADPH + H+ + Catechol  (cytosol)

344. Glycerophosphodiester glycerophosphohydrolase (rxn00622), EC 3.1.4.46
   H2O + Glycerophosphodiester -> Alcohol + Glycerol-3-phosphate  (cytosol)

345. thiol-containing-reductant:hydroperoxide oxidoreductase (rxn12013), EC 1.11.1.15
   H2O + Alcohol + R-S-S-R -> 2 RSH + ROOH  (cytosol)

346. thiol-containing-reductant:hydroperoxide oxidoreductase (rxn07199), EC 1.11.1.15
   2 RSH + ROOH <-> H2O + ROH + R-S-S-R  (cytosol)

347. Glycerone phosphate phosphohydrolase (alkaline optimum) (rxn00743), EC 3.1.3.1
   H2O + Glycerone-phosphate -> Phosphate + H+ + Glycerone  (cytosol)

348. Dethiobiotin:sulfur sulfurtransferase (rxn00796), EC 2.8.1.6
   2 S + Dethiobiotin -> BIOT + H2S  (cytosol)

349. Biotin:apo-[acetyl-CoA:carbondioxide ligase (ADP-forming)] ligase (rxn06726), EC 6.3.4.15
   ATP + H+ + BIOT + Apo-[acetyl-CoA carboxylase] -> PPi + AMP + Holo-[acetyl-CoA carboxylase]  (cytosol)

350. protein N6-(octanoyl)lysine:sulfur sulfurtransferase (rxn07581), EC 2.8.1.8
   2 S-Adenosyl-L-methionine + 2 H2S + Protein N6-(octanoyl)lysine -> 2 L-Methionine + 2 5'-Deoxyadenosine + Protein N6-(lipoyl)lysine  (cytosol)

351. Formate acetyltransferase-glycine (rxn06768), EC 1.97.1.4
   S-Adenosyl-L-methionine + Dihydroflavodoxin + [Formate C-acetyltransferase]-glycine <-> L-Methionine + 5'-Deoxyadenosine + Flavodoxin semiquinone + [Formate C-acetyltransferase]-glycin-2-yl radical  (cytosol)

352. sn-Glycero-3-phospho-1-inositol glycerophosphohydrolase (rxn00889), EC 3.1.4.44, 3.1.4.46
   H2O + sn-glycero-3-Phospho-1-inositol -> Glycerol-3-phosphate + L-Inositol  (cytosol)

353. Phenol sulfate sulfohydrolase (rxn00925), EC 3.1.6.1
   H2O + Arylsulfate -> Sulfate + H+ + Phenol  (cytosol)

354. Sulfate adenyltransferase (rxn09240), EC 2.7.7.4
   H2O + ATP + GTP + Sulfate -> Phosphate + PPi + GDP + APS  (cytosol)

355. S-(5-deoxy-D-ribos-5-yl)-L-homocysteine homocysteine-lyase (rxn00955), EC 4.4.1.21
   H2O + S-Ribosylhomocysteine -> D-Ribose + Homocysteine  (cytosol)

356. N-D-ribosylpurine ribohydrolase (rxn01683), EC 3.2.2.1
   H2O + Nebularine <-> D-Ribose + Purine  (cytosol)

357. Purine nucleoside:orthophosphate ribosyltransferase (rxn01684), EC 2.4.2.1
   Phosphate + H+ + Nebularine <-> Purine + Ribose 1-phosphate  (cytosol)

358. Pyrimidine-nucleoside:orthophosphate alpha-D-ribosyltransferase (rxn01650), EC 2.4.2.2
   Phosphate + N-D-Ribosylpyrimidine <-> Pyrimidine + Ribose 1-phosphate  (cytosol)

359. citrate hydro-lyase (rxn00973), EC 4.2.1.3
   Citrate <-> Isocitrate  (cytosol)

360. Carbamoyl-phosphate:putrescine carbamoyltransferase (rxn01020), EC 2.1.3.6
   Putrescine + Carbamoylphosphate -> Phosphate + 2 H+ + N-Carbamoylputrescine  (cytosol)

361. Cellobiose 2-epimerase (rxn01052), EC 5.1.3.11
   CELB <-> D-Glucosyl-D-mannose  (cytosol)

362. Lactose 6-phosphate galactohydrolase (rxn01228), EC 3.2.1.23
   H2O + Lactose-6-phosphate -> Phosphate + H+ + LACT  (cytosol)

363. Lactose galactohydrolase (rxn00816), EC 3.2.1.108, 3.2.1.23
   H2O + LACT -> D-Glucose + Galactose  (cytosol)

364. xylose isomerase (rxn00223), EC 5.3.1.5
   D-Glucose <-> D-Fructose  (cytosol)

365. ATP:D-fructose 6-phosphotransferase (rxn00547), EC 2.7.1.1, 2.7.1.4
   ATP + D-Fructose -> ADP + D-fructose-6-phosphate  (cytosol)

366. Amylomaltase (maltohexaose) (rxn08129), EC 2.4.1.25
   Maltose + Maltohexaose <-> D-Glucose + Maltoheptaose  (cytosol)

367. Glucokinase (rxn09502), EC 2.7.1.2
   ATP + D-Glucose -> ADP + beta-D-Glucose 6-phosphate  (cytosol)

368. beta-glucosidase (methyl-alpha-D-glucoside) (rxn09978), EC 3.2.1.21
   H2O + alpha-Methyl-D-glucoside <-> D-Glucose + Methanol  (cytosol)

369. beta-glucosidase (rxn09979), EC 3.2.1.21
   H2O + beta-Methylglucoside <-> D-Glucose + Methanol  (cytosol)

370. Hydorogen-peroxide:hydrogen-peroxide oxidoreductase (rxn00427), EC 1.11.1.6, 1.11.1.7
   H2O2 + Methanol -> 2 H2O + Formaldehyde  (cytosol)

371. Protein-L-glutamate-O4-methyl-ester acylhydrolase (rxn06196), EC 3.1.1.61
   H2O + Protein glutamate methyl ester <-> H+ + Methanol + Protein glutamate  (cytosol)

372. S-Adenosyl-L-methionine:protein-L-glutamate O-methyltransferase (rxn06195), EC 2.1.1.80
   S-Adenosyl-L-methionine + Protein glutamate -> S-Adenosyl-homocysteine + Protein glutamate methyl ester  (cytosol)

373. D-Galactose:oxygen 6-oxidoreductase (rxn00815), EC 1.1.3.9
   O2 + Galactose -> H2O2 + D-galacto-Hexodialdose  (cytosol)

374. aldose-1-epimerase (rxn08582), EC 5.1.3.3
   beta D-Galactose <-> Galactose  (cytosol)

375. butanoate:NAD+ delta2-oxidoreductase (rxn01237), EC 1.3.1.31
   NADH + H+ + 2-Butenoate -> NAD + Butyrate  (cytosol)

376. N-Acyl-O-acetylneuraminate O-acetylesterase (rxn01321), EC 3.1.1.53
   H2O + N-Acetyl-O-acetylneuraminate -> Acetate + H+ + Neu5Ac  (cytosol)

377. N-Sulfo-D-glucosamine sulfohydrolase (rxn01441), EC 3.10.1.1
   H2O + N-Sulfo-D-glucosamine -> Sulfate + GLUM  (cytosol)

378. UDPglucose:sterol 3-O-beta-D-glucosyltransferase (rxn01525), EC 2.4.1.173
   UDP-glucose + Sterol <-> UDP + Sterol 3-beta-D-glucoside  (cytosol)

379. Pyrimidine-5'-nucleotide phosphoribo(deoxyribo)hydrolase (rxn01562), EC 3.2.2.10
   H2O + Pyrimidine 5'-nucleotide -> 3 H+ + ribose-5-phosphate + Pyrimidine  (cytosol)

380. Shikimate:NADP+ 5-oxidoreductase (rxn01741), EC 1.1.1.25
   NADPH + H+ + 5-Dehydroshikimate -> NADP + Shikimate  (cytosol)

381. L-Arabinono-1,5-lactone lactonohydrolase (rxn01829), EC 3.1.1.17
   H2O + L-Arabinono-1,5-lactone -> H+ + L-Arabinonate  (cytosol)

382. 5alpha-cholestan-3-one:NADP+ delta7-oxidoreductase (rxn01901), EC 1.3.1.22
   NADPH + H+ + Cholestenone -> NADP + 5alpha-Cholestan-3-one  (cytosol)

383. Hydorogen-peroxide:hydrogen-peroxide oxidoreductase (rxn01932), EC 1.11.1.6
   3 O2 + 2 3-Hydroxyanthranilate -> 3 H2O2 + Cinnavalininate  (cytosol)

384. (R)-10-Hydroxystearate 10-hydro-lyase (rxn02023), EC 4.2.1.53
   H2O + Oleate -> (R)-10-Hydroxystearate  (cytosol)

385. ATP:D-hexose 6-phosphotransferase (rxn02042), EC 2.7.1.1
   ATP + D-Hexose -> ADP + D-Hexose 6-phosphate  (cytosol)

386. D-O-Phosphoserine phosphohydrolase (rxn02046), EC 3.1.3.3
   H2O + D-O-Phosphoserine -> Phosphate + H+ + D-Serine  (cytosol)

387. dTDPglucose 4-epimerase (rxn02138), EC 5.1.3.2
   dTDPglucose <-> dTDP-galactose  (cytosol)

388. 2-Acetolactate methylmutase (rxn02187), EC 5.4.99.3, 1.1.1.86
   2-Oxo-3-hydroxyisovalerate -> ALCTT  (cytosol)

389. 2-Acetolactate carboxy-lyase (rxn02113), EC 4.1.1.5
   H+ + ALCTT <-> CO2 + ACTN  (cytosol)

390. 3'-Ribonucleotide phosphohydrolase (rxn02195), EC 3.1.3.6
   H2O + 3'-Ribonucleotide -> Phosphate + H+ + Ribonucleoside  (cytosol)

391. 1-Palmitoylglycerol-3-phosphate:NADP+ oxidoreductase (rxn02410), EC 1.1.1.101
   NADPH + H+ + Palmitoylglycerone phosphate -> NADP + 1-Palmitoylglycerol 3-phosphate  (cytosol)

392. Nucleoside-2',3'-cyclic-phosphate 2'-nucleotidohydrolase (rxn02453), EC 3.1.4.37
   H2O + 2',3'-Cyclic nucleotide -> Nucleoside 2'-phosphate  (cytosol)

393. Nucleoside-2',3'-cyclic-phosphate 3'-nucleotidohydrolase (rxn02454), EC 3.1.4.16
   H2O + 2',3'-Cyclic nucleotide -> Nucleoside 3'-phosphate  (cytosol)

394. Hydrogen selenide:NADP+ oxidoreductase (rxn02570), EC 1.8.1.2
   4 NADPH + 2 H+ + Selenite -> 3 H2O + 4 NADP + Selenide  (cytosol)

395. Galactosylglycerol galactohydrolase (rxn02581), EC 3.2.1.23
   H2O + Galactosylglycerol -> Glycerol + Galactose  (cytosol)

396. (S,S)-Butane-2,3-diol:NAD+ oxidoreductase (rxn02632), EC 1.1.1.76
   NAD + (S,S)-2,3-Butanediol <-> NADH + H+ + (S)-Acetoin  (cytosol)

397. Digalactosylceramide galactohydrolase (rxn02822), EC 3.2.1.22
   H2O + Digalactosylceramide -> Galactose + Cerebroside  (cytosol)

398. L-Glutaminyl-peptide gamma-gluramyltransferase (cyclizing) (rxn02849), EC 2.3.2.5
   H+ + L-Glutaminyl-peptide -> NH3 + 5-Oxoprolyl-peptide  (cytosol)

399. N-Acetylmuramoyl-Ala amidohydrolase (rxn02875), EC 3.5.1.28
   H2O + N-Acetylmuramoyl-Ala <-> L-Alanine + N-Acetyl-D-muramoate  (cytosol)

400. N-Acetylmuramoyl-Ala amidohydrolase (rxn14346), EC 3.5.1.28
   H2O + N-Acetylmuramoyl-Ala <-> L-Alanine + N-Acetylmuramate  (cytosol)

401. O-Succinylbenzoyl-CoA 1,4-dihydroxy-2-naphthoate-lyase (rxn02898), EC 4.1.3.36
   Succinylbenzoyl-CoA -> CoA + 1-4-Dihydroxy-2-naphthoate  (cytosol)

402. Trihexosylceramide N-acetylhexosaminohydrolase (rxn02922), EC 3.2.1.52
   H2O + Globoside -> N-Acetyl-D-chondrosamine + Trihexosylceramide  (cytosol)

403. 3-Phospho-D-erythronate hydro-lyase (rxn02936), EC 4.2.1.11
   3-Phospho-D-erythronate <-> H2O + Phosphoenol-4-deoxy-3-tetrulosonate  (cytosol)

404. (S)-4-Amino-5-oxopentanoate:NADP+ 5-oxidoreductase (rxn02990), EC 1.2.1.41
   NADP + Phosphate + L-Glutamate1-semialdehyde <-> NADPH + L-Glutamyl 1-phosphate  (cytosol)

405. 3beta-hydroxy-4beta-methyl-5alpha-cholest-7-ene-4alpha- (rxn03093), EC 1.1.1.170
   NAD + 3beta-Hydroxy-4beta-methyl-5alpha-cholest-7-ene-4alpha-carboxylate <-> NADH + CO2 + 4alpha-Methyl-5alpha-cholest-7-en-3-one  (cytosol)

406. 3beta-hydroxy-4beta-methyl-5alpha-cholest-7-ene-4alpha- (rxn04947), EC 1.1.1.170
   NADP + 3beta-Hydroxy-4beta-methyl-5alpha-cholest-7-ene-4alpha-carboxylate <-> NADPH + CO2 + 4alpha-Methyl-5alpha-cholest-7-en-3-one  (cytosol)

407. ATP:L-methione S-adenosyltransferase (rxn03264), EC 2.5.1.6
   H2O + ATP + Selenomethionine <-> Phosphate + PPi + Se-Adenosylselenomethionine  (cytosol)

408. dTDP-6-deoxy-L-mannose:NADP+ 4-oxidoreductase (rxn03269), EC 1.1.1.133
   NADPH + H+ + GDP-4-oxo-L-rhamnose -> NADP + GDP-L-rhamnose  (cytosol)

409. rxn03282, EC 1.1.1.1
   NAD + 5beta-Cholestane-3alpha,7alpha,26-triol <-> NADH + H+ + 3alpha,7alpha-Dihydroxy-5beta-cholestan-26-al  (cytosol)

410. ATP:adenylylsulfate 3'-phosphotransferase (rxn03372), EC 2.7.1.25
   ATP + Adenylylselenate <-> ADP + H+ + 3'-Phosphoadenylylselenate  (cytosol)

411. Se-Adenosylselenohomocysteine hydrolase (rxn03378), EC 3.3.1.1
   H2O + Se-Adenosylselenohomocysteine <-> Adenosine + Selenohomocysteine  (cytosol)

412. Bilirubin beta-diglucuronide glucuronosohydrolase (rxn03387), EC 3.2.1.31
   2 H2O + 4 H+ + Bilirubin-bisglucuronoside -> 2 Glucuronate + D-Urobilinogen  (cytosol)

413. Bilirubin beta-diglucuronide glucuronosohydrolase (rxn11641), EC 1.-.-.-, 3.2.1.31
   2 H2O + 6 H+ + Bilirubin-bisglucuronoside + Donor <-> 2 Glucuronate + D-Urobilinogen + Oxidized donor  (cytosol)

414. Undecaprenyl-diphospho-N-acetylmuramoyl-(N-acetylglucosamine)- (rxn03409), EC 6.3.1.2
   ATP + NH3 + Undecaprenyl-diphospho-N-acetylmuramoyl--N-acetylglucosamine-L-ala-D-glu-meso-2-6-diaminopimeloyl-D-ala-D-ala -> ADP + Phosphate + H+ + Undecaprenyl-diphospho-N-acetylmuramoyl-(N-acetylglucosamine)-L-alanyl-D-glutaminyl-meso-2,6-diaminopimeloyl-D-alanyl-D-alanine  (cytosol)

415. rxn03431, EC 1.1.99.8
   Pyrroloquinoline-quinone + NA 1986 -> PQQH2 + 2-Propyn-1-al  (cytosol)

416. Gal-beta1->3GalNAc-beta1->4Gal-beta1->4Glc-beta1->1'Cer (rxn03462), EC 3.2.1.23
   H2O + GA1 -> Galactose + GA2  (cytosol)

417. beta-D-Galactosyl-1,4-beta-D-glucosylceramide (rxn02495), EC 3.2.1.52
   H2O + GA2 -> N-Acetyl-D-chondrosamine + LacCer  (cytosol)

418. Acylneuraminyl hydrolase (rxn03465), EC 3.2.1.18
   H2O + GQ1 -> Neu5Ac + GT1b  (cytosol)

419. rxn03467, EC 3.2.1.18
   H2O + GT1b -> Neu5Ac + GD1b  (cytosol)

420. rxn03548, EC 1.1.1.1
   trans-3-Chloro-2-propene-1-ol -> 2 H+ + 3-Chloroallyl aldehyde  (cytosol)

421. rxn03549, EC 1.1.1.1
   cis-3-Chloro-2-propene-1-ol -> 2 H+ + 3-Chloroallyl aldehyde  (cytosol)

422. trans-hexaprenyltranstransferase (rxn03891), EC 2.5.1.30
   Isopentenyldiphosphate + all-trans-Hexaprenyl diphosphate -> PPi + all-trans-Heptaprenyl diphosphate  (cytosol)

423. nitric oxide, NAD(P)H2:oxygen oxidoreductase (rxn03990), EC 1.14.12.17
   NADH + 2 O2 + 2 NO -> NAD + H+ + 2 Nitrate  (cytosol)

424. Nitrite:(acceptor) oxidoreductase (rxn14173), EC 1.7.99.4
   2 H+ + 2 Cytochrome c2+ + Nitrate -> H2O + Nitrite + 2 Cytochrome c3+  (cytosol)

425. nitric oxide, NADPH2:oxygen oxidoreductase (rxn03991), EC 1.14.12.17
   NADPH + 2 O2 + 2 NO -> NADP + H+ + 2 Nitrate  (cytosol)

426. S-adenosyl-L-methionine:(E)-prop-1-ene-1,2,3-tricarboxylate (rxn04016), EC 2.1.1.144
   S-Adenosyl-L-methionine + trans-Aconitate -> S-Adenosyl-homocysteine + (E)-3-(Methoxycarbonyl)pent-2-enedioate  (cytosol)

427. L-serine:NADP+ 3-oxidoreductase (rxn04137), EC 1.1.1.276
   NADPH + H+ + 2-Aminomalonate semialdehyde -> NADP + L-Serine  (cytosol)

428. Phosphatidylserine syntase (Ecoli) (rxn10111), EC 2.7.8.8
   L-Serine + CDP-diacylglycerol -> CMP + phosphatidylserine (Ecoli)  (cytosol)

429. Phosphatidylserine decarboxylase (Ecoli) (rxn10110), EC 4.1.1.65
   H+ + phosphatidylserine (Ecoli) -> CO2 + Phosphatidylethanolamine (Ecoli)  (cytosol)

430. rxn04866, EC 1.1.1.271
   NADPH + H+ + GDP-4-keto-6-L-deoxygalactose -> NADP + GDP-L-fucose  (cytosol)

431. GDP-L-fucose:beta-D-galactosyl-R 2-fucosyltransferase (rxn06581), EC 2.4.1.69
   GDP-L-fucose + beta-D-Galactosyl-R <-> GDP + alpha-L-Fucosyl-1,2-beta-D-galactosyl-R  (cytosol)

432. L-iditol:NAD+ 2-oxidoreductase (rxn04943), EC 1.1.1.14
   NADH + H+ + L-Sorbose -> NAD + L-Iditol  (cytosol)

433. CoA:NADP+ oxidoreductase (rxn04960), EC 1.8.1.14
   NADPH + H+ + CoA-disulfide -> NADP + 2 CoA  (cytosol)

434. di-trans,poly-cis-decaprenyl-diphosphate:isopentenyl-diphosphate (rxn05030), EC 2.5.1.31
   Isopentenyldiphosphate + all trans Decaprenyl diphosphate -> PPi + Bactoprenyl diphosphate  (cytosol)

435. murein polymerizing transglycosylase 2 (three linked units) (rxn08958)
   Undecaprenyl-diphospho-N-acetylmuramoyl--N-acetylglucosamine-L-ala-D-glu-meso-2-6-diaminopimeloyl-D-ala-D-ala + two linked disacharide pentapeptide murein units (uncrosslinked, middle of chain) <-> Bactoprenyl diphosphate + three linked disacharide pentapeptide murein units (uncrosslinked, middle of chain)  (cytosol)

436. murein crosslinking transpeptidase 1A:(A2pm->D-ala) (periplasm) (rxn08889)
   three linked disacharide pentapeptide murein units (uncrosslinked, middle of chain) <-> 2 D-Alanine + three disacharide linked murein units (pentapeptide crosslinked tetrapeptide (A2pm->D-ala) tetrapeptide corsslinked tetrapeptide (A2pm->D-ala)) (middle of chain)  (cytosol)

437. murein D,D-carboxypeptidase (murein5px4p) (periplasm) (rxn08890), EC 3.4.16.4
   H2O + two disacharide linked murein units, pentapeptide crosslinked tetrapeptide (A2pm->D-ala) (middle of chain) <-> D-Alanine + two disacharide linked murein units, tetrapeptide corsslinked tetrapeptide (A2pm->D-ala) (middle of chain)  (cytosol)

438. murein D,D-carboxypeptidase (murein5px4px4p) (periplasm) (rxn08891), EC 3.4.16.4
   H2O + three disacharide linked murein units (pentapeptide crosslinked tetrapeptide (A2pm->D-ala) tetrapeptide corsslinked tetrapeptide (A2pm->D-ala)) (middle of chain) <-> D-Alanine + three disacharide linked murein units (tetrapeptide crosslinked tetrapeptide (A2pm->D-ala) & tetrapeptide corsslinked tetrapeptide (A2pm->D-ala)) (middle of chain)  (cytosol)

439. murein D,D-carboxypeptidase (murein5p5p) (periplasm) (rxn08892), EC 3.4.16.4
   H2O + two linked disacharide pentapeptide murein units (uncrosslinked, middle of chain) <-> D-Alanine + two linked disacharide pentapeptide and tetrapeptide murein units (uncrosslinked, middle of chain)  (cytosol)

440. murein D,D-carboxypeptidase (murein5p4p) (periplasm) (rxn08893), EC 3.4.16.4
   H2O + two linked disacharide pentapeptide and tetrapeptide murein units (uncrosslinked, middle of chain) <-> D-Alanine + two linked disacharide tetrapeptide murein units (uncrosslinked, middle of chain)  (cytosol)

441. murein D,D-carboxypeptidase (murein5p3p) (periplasm) (rxn08894), EC 3.4.16.4
   H2O + two linked disacharide pentapeptide and tripeptide murein units (uncrosslinked, middle of chain) <-> D-Alanine + two linked disacharide tetrapeptide and tripeptide murein units (uncrosslinked, middle of chain)  (cytosol)

442. murein L,D-carboxypeptidase (murein4p4p) (periplasm) (rxn08927), EC 3.4.17.13
   H2O + two linked disacharide tetrapeptide murein units (uncrosslinked, middle of chain) <-> D-Alanine + two linked disacharide tetrapeptide and tripeptide murein units (uncrosslinked, middle of chain)  (cytosol)

443. murein L,D-carboxypeptidase (murein4p3p) (periplasm) (rxn08929), EC 3.4.17.13
   H2O + two linked disacharide tetrapeptide and tripeptide murein units (uncrosslinked, middle of chain) <-> D-Alanine + two linked disacharide tripeptide murein units (uncrosslinked, middle of chain)  (cytosol)

444. murein D,D-endopeptidase (murein5px4p) (periplasm) (rxn08897)
   H2O + two disacharide linked murein units, pentapeptide crosslinked tetrapeptide (A2pm->D-ala) (middle of chain) <-> two linked disacharide pentapeptide and tetrapeptide murein units (uncrosslinked, middle of chain)  (cytosol)

445. 5'-ribonucleotide phosphohydrolase (rxn05050), EC 3.1.3.5
   H2O + 5'-Ribonucleotide -> Phosphate + H+ + Ribonucleoside  (cytosol)

446. D-glucitol:NADP+ oxidoreductase (rxn05085), EC 1.1.1.289
   NADPH + H+ + L-Sorbose -> NADP + Sorbitol  (cytosol)

447. ATP:D-hexose 6-phosphotransferase (rxn02057), EC 2.7.1.1
   ATP + Sorbitol -> ADP + Sorbitol 6-phosphate  (cytosol)

448. Dinucleotide nucleotidohydrolase (rxn05763), EC 3.6.1.9
   H2O + Dinucleotide -> 2 Mononucleotide  (cytosol)

449. rxn05778, EC 1.4.1.1, 1.4.1.2, 1.4.1.3, 1.4.1.4, 1.4.1.5, 1.4.1.7, 1.4.1.8, 1.4.1.9, 1.4.1.10, 1.4.1.12, 1.4.1.15, 1.4.1.19, 1.4.1.20
   NADH + NH3 + 2-Oxo acid -> H2O + NAD + alpha-Amino acid  (cytosol)

450. rxn05779, EC 1.4.1.1, 1.4.1.2, 1.4.1.3, 1.4.1.4, 1.4.1.5, 1.4.1.7, 1.4.1.8, 1.4.1.9, 1.4.1.10, 1.4.1.12, 1.4.1.15, 1.4.1.19, 1.4.1.20
   NADPH + NH3 + 2-Oxo acid -> H2O + NADP + alpha-Amino acid  (cytosol)

451. (Ribonucleotide)n:(Ribonucleotide)m ligase(AMP-forming) (rxn05841), EC 6.5.1.3
   ATP + 3 H+ + RNA <-> PPi + AMP + RNA(circular)  (cytosol)

452. 3-Acylpyruvate acylhydrolase (rxn05856), EC 3.7.1.5
   H2O + 3-Acylpyruvate -> Pyruvate + Carboxylic acid + H+  (cytosol)

453. Secondary_alcohol:NAD+ oxidoreductase (rxn05872), EC 1.1.1.1
   NADH + H+ + Ketone -> NAD + Secondary alcohol  (cytosol)

454. Orthophosphoric-monoester phosphohydrolase (alkaline optimum) (rxn05874), EC 3.1.3.1, 3.1.3.2
   H2O + Phosphate monoester -> Phosphate + Alcohol + H+  (cytosol)

455. Dethiobiotin:sulfur sulfurtransferase (rxn05927), EC 2.8.1.6
   2 S-Adenosyl-L-methionine + S + Dethiobiotin -> 2 L-Methionine + BIOT + 2 5'-Deoxyadenosine  (cytosol)

456. L-Histidinal:NAD+ oxidoreductase (rxn05934), EC 1.1.1.23
   2 NADH + H+ + L-Histidine -> H2O + 2 NAD + L-Histidinal  (cytosol)

457. 2-Lysophosphatidylcholine acylhydrolase (rxn05962), EC 3.1.1.5
   2 H2O + Lecithin -> 2 Carboxylic acid + 2 H+ + Glycerophosphocholine  (cytosol)

458. Phosphatidylcholine 2-acylhydrolase (rxn05965), EC 3.1.1.4
   H2O + Lecithin -> Carboxylic acid + H+ + 2-Lysolecithin  (cytosol)

459. Phosphatidylcholine 1-acylhydrolase (rxn05966), EC 3.1.1.32
   H2O + Lecithin -> Carboxylic acid + H+ + 3-Lysolecithin  (cytosol)

460. 2-Acyl-sn-glycero-3-phosphocholine acylhydrolase (rxn01982), EC 3.1.1.5
   H2O + 3-Lysolecithin -> Carboxylic acid + H+ + Glycerophosphocholine  (cytosol)

461. L-Ornithine:2-oxo-acid aminotransferase (rxn05981), EC 2.6.1.13
   Ornithine + 2-Oxo acid <-> H+ + L-Glutamate5-semialdehyde + L-Amino acid  (cytosol)

462. glutamate-5-semialdehyde dehydrogenase (rxn09412), EC 1.2.1.41
   NADH + L-Glutamyl 5-phosphate <-> NAD + Phosphate + L-Glutamate5-semialdehyde  (cytosol)

463. triacylglycerol acylhydrolase (rxn05990), EC 3.1.1.3, 3.1.1.34, 3.1.1.79
   H2O + Triglyceride -> Carboxylic acid + H+ + 1,2-Diacyl-sn-glycerol  (cytosol)

464. 1,2-Diacyl-sn-glycerol acylhydrolase (rxn06218), EC 3.1.1.3
   H2O + 1,2-Diacyl-sn-glycerol -> Carboxylic acid + H+ + 2-Glyceride  (cytosol)

465. acyl-[acyl-carrier-protein]:NAD+ oxidoreductase (rxn05994), EC 1.3.1.9
   NADH + H+ + trans-2,3-Dehydroacyl-[acyl-carrier protein] -> NAD + Acyl-[acyl-carrier protein]  (cytosol)

466. Acyl-[acyl-carrier protein]:NADP+ oxidoreductase (A-specific) (rxn05995), EC 1.3.1.10, 1.3.1.39
   NADPH + H+ + trans-2,3-Dehydroacyl-[acyl-carrier protein] -> NADP + Acyl-[acyl-carrier protein]  (cytosol)

467. NADH:ubiquinone oxidoreductase (rxn06108), EC 1.6.5.3
   NADH + H+ + Q -> NAD + QH2  (cytosol)

468. Protein-tyrosine-phosphate phosphohydrolase (rxn06182), EC 3.1.3.48
   H2O + Protein tyrosine phosphate -> Phosphate + H+ + Protein tyrosine  (cytosol)

469. Protein glutamine amidohydrolase (rxn06194), EC 3.5.1.44
   H2O + Protein glutamine -> NH3 + Protein glutamate  (cytosol)

470. ATP:protein-L-histidine N(pi)-phosphotransferase (rxn06197), EC 2.7.13.1
   ADP + H+ + Protein N-pros-phosphohistidine -> ATP + Protein histidine  (cytosol)

471. UDP-N-acetyl-D-glucosamine:phosphatidylinositol (rxn06209), EC 2.4.1.198
   UDP-N-acetylglucosamine + 1-Phosphatidyl-myo-inositol <-> UDP + N-Acetyl-D-glucosaminylphosphatidylinositol  (cytosol)

472. Hydorogen-peroxide:hydrogen-peroxide oxidoreductase (rxn06212), EC 1.11.1.6
   2 O2 + 2 3-Hydroxyanthranilate -> 2 H2O2 + 2 H+ + Cinnavalininate  (cytosol)

473. N-Acyl-D-glucosamine 6-phosphate 2-epimerase (rxn06240), EC 5.1.3.9
   N-Acyl-D-mannosamine 6-phosphate <-> N-Acyl-D-glucosamine 6-phosphate  (cytosol)

474. rxn06285, EC 2.1.1.72
   S-Adenosyl-L-methionine + DNA adenine -> S-Adenosyl-homocysteine + H+ + DNA 6-methylaminopurine  (cytosol)

475. tRNA-uridine uracilmutase (rxn06298), EC 5.4.99.12
   tRNA uridine -> tRNA pseudouridine  (cytosol)

476. Plasmenylcholine 2-acylhydrolase (rxn06312), EC 3.1.1.4
   H2O + Plasmenylcholine -> H+ + 1-Alkenylglycerophosphocholine + Alkanate  (cytosol)

477. 1-(1-Alkenyl)-sn-glycero-3-phosphocholine acylhydrolase (rxn03102), EC 3.1.1.5
   H2O + 1-Alkenylglycerophosphocholine -> H+ + Glycerophosphocholine + Alkenate  (cytosol)